Gut microbiome atlas model msp_1783: Drug metabolism - other enzymes
Organism: Fusobacterium periodonticum (metagenomic species pangenome msp_1783)
8 reactions.
The model file names no subsystems; reactions are grouped by the subsystem or pathway that their identifiers have in BiGG, VMH, KEGG or MetaCyc, so a group may be only a fragment of its pathway.

reaction | equation | compartment | EC | gene rule | PMID
rxn11756: alpha-fluoro-beta-ureidopropionic acid amidohydrolase | H2O + 2 H+ + 2-Fluoro-3-ureidopropionic acid -> CO2 + NH3 + alpha-Fluoro-beta-alanine | cytosol | 3.5.1.6 | - | -
rxn11757: 5-fluorouridine:phosphate alpha-D-ribosyltransferase | Ribose 1-phosphate + 5-FU <-> Phosphate + H+ + 5-Fluorouridine | cytosol | 2.4.2.3 | - | -
rxn11759: 5-fluorouridine monophosphate:diphosphate | PRPP + 5-FU -> PPi + 5-Fluorouridine monophosphate | cytosol | 2.4.2.10 | - | -
rxn11765: 6-thioinosine 5'-monophosphate:diphosphate | PRPP + Mercaptopurine <-> PPi + 6-Thioinosine 5'-monophosphate | cytosol | 2.4.2.8 | - | -
rxn11768: 6-thioinosine 5'-monophosphate:NAD+ oxidoreductase | H2O + NAD + 6-Thioinosine 5'-monophosphate <-> NADH + H+ + 6-Thioxanthine 5'-monophosphate | cytosol | 1.1.1.205 | - | -
rxn11766: 6-methylthiopurine 5'-monophosphate ribonucleotide:diphosphate | PRPP + 6-Methylmercaptopurine -> PPi + 6-Methylthioinosine-5'-monophosphate | cytosol | 2.4.2.8 | - | -
rxn11773: 6-thioguanosine monophosphate:diphosphate | PRPP + Thioguanine <-> PPi + 6-Thioguanosine monophosphate | cytosol | 2.4.2.8 | - | -
rxn11772: 6-thioxanthine 5'-monophosphate:L-glutamine amido-ligase | PPi + AMP + L-Glutamate + H+ + 6-Thioguanosine monophosphate -> H2O + ATP + L-Glutamine + 6-Thioxanthine 5'-monophosphate | cytosol | 6.3.5.2 | - | -